One subsystem of BW25113 (Rodri-rf/Metabolic_engineering_weird_tests), a genome-scale metabolic model of Escherichia coli str. K-12 substr. MG1655: 1 reaction.
The model file names no subsystems; reactions are grouped by the subsystem or pathway that their identifiers have in BiGG, VMH, KEGG or MetaCyc, so a group may be only a fragment of its pathway.

Boundary reactions, extracellular space, leaves the system: Arsenite.

Subsystem: arsenic detoxification (mammals)